One subsystem of Path2Models BMID000000140626, a genome-scale metabolic model of Ethanoligenens harbinense (strain DSM 18485 / JCM 12961 / CGMCC 1.5033 / YUAN-3): 4 reactions and 6 genes.
The model assigns no subsystems; reactions are grouped by the KEGG pathway of their KEGG reaction, so a group may be only a fragment of its pathway. Arrows are two-way because the pipeline did not curate directions.

reaction | equation | compartment | EC | gene rule | PMID
L-tyrosine:2-oxoglutarate aminotransferase | 2-oxoglutarate + L-tyrosine zwitterion <=> 3-(4-hydroxyphenyl)pyruvate + L-glutamate | intracellular | 2.6.1.1, 2.6.1.5, 2.6.1.57, 2.6.1.9 | Ethha_1439 or Ethha_2246 or Ethha_2692 or MetaCyc_GIWT_244_MONOMER | -
chorismate hydroxymutase | chorismate(2-) <=> isochorismate(2-) | intracellular | 5.4.4.2, 5.4.99.6 | Ethha_0620 | -
2-polyprenylphenol,NADPH:oxygen oxidoreductase (6-hydroxylating) | H2O + NADP(+) + 2-Polyprenyl-6-hydroxyphenol <=> H(+) + dioxygen + 2-Polyprenylphenol + NADPH | intracellular | - | Ethha_1308 | -
R04987 | 3-(all-trans-octaprenyl)benzene-1,2-diol + H2O + NADP(+) <=> H(+) + 2-octaprenylphenol + dioxygen + NADPH | intracellular | 1.14.13.- | Ethha_1308 | -

Subsystem: Ubiquinone and other terpenoid-quinone biosynthesis